Purine metabolism in Atopobium parvulum (metagenomic species pangenome msp_1191c)
Subsystem of Gut microbiome atlas model msp_1191c, a genome-scale metabolic model of Atopobium parvulum (metagenomic species pangenome msp_1191c). It holds 56 reactions.
The model file names no subsystems; reactions are grouped by the subsystem or pathway that their identifiers have in BiGG, VMH, KEGG or MetaCyc, so a group may be only a fragment of its pathway.

- H2O + ATP => ADP + Phosphate + H+ in the cytosol. ATP phosphohydrolase (protein-secreting) (EC 3.6.1.3, 3.6.1.5, 3.6.1.8, 3.6.1.15, 3.6.3.1, 3.6.3.2, 3.6.3.3, 3.6.3.4, 3.6.3.5, 3.6.3.6, 3.6.3.7, 3.6.3.8, 3.6.3.9, 3.6.3.10, 3.6.3.11, 3.6.3.12, 3.6.3.14, 3.6.3.15, 3.6.3.16, 3.6.3.17, 3.6.3.18, 3.6.3.19, 3.6.3.20, 3.6.3.21, 3.6.3.22, 3.6.3.23, 3.6.3.24, 3.6.3.25, 3.6.3.26, 3.6.3.27, 3.6.3.28, 3.6.3.29, 3.6.3.30, 3.6.3.31, 3.6.3.32, 3.6.3.33, 3.6.3.34, 3.6.3.35, 3.6.3.36, 3.6.3.37, 3.6.3.38, 3.6.3.39, 3.6.3.40, 3.6.3.41, 3.6.3.42, 3.6.3.43, 3.6.3.44, 3.6.3.46, 3.6.3.47, 3.6.3.48, 3.6.3.49, 3.6.3.50, 3.6.3.51, 3.6.3.52, 3.6.3.53, 3.6.4.1, 3.6.4.2, 3.6.4.3, 3.6.4.4, 3.6.4.5, 3.6.4.6, 3.6.4.7, 3.6.4.8, 3.6.4.9, 3.6.4.10, 3.6.4.11, 3.6.1.-), no gene assigned.
- ATP => PPi + cAMP in the cytosol. ATP pyrophosphate-lyase (cyclizing) (EC 4.6.1.1), no gene assigned.
- ATP + AMP <=> 2 ADP in the cytosol. ATP:AMP phosphotransferase (EC 2.7.4.3), no gene assigned.
- ATP + CO2 + NH3 <=> ADP + H+ + Carbamoylphosphate in the cytosol. ATP:carbamate phosphotransferase (EC 2.7.2.2), no gene assigned.
- H2O + AMP => Phosphate + H+ + Adenosine in the cytosol. Adenosine 5'-monophosphate phosphohydrolase (EC 3.1.3.5, 3.1.3.5), no gene assigned.
- H2O + H+ + Adenosine => NH3 + Inosine in the cytosol. Adenosine aminohydrolase (EC 3.5.4.4), no gene assigned.
- Phosphate + H+ + Inosine <=> HYXN + Ribose 1-phosphate in the cytosol. inosine:orthophosphate ribosyltransferase (EC 2.4.2.1, 2.4.2.15), no gene assigned.
- PRPP + HYXN => PPi + IMP in the cytosol. IMP:pyrophosphate phosphoribosyltransferase (EC 2.4.2.8), no gene assigned.
- H2O + IMP => Phosphate + H+ + Inosine in the cytosol. Inosine 5'-monophosphate phosphohydrolase (EC 3.1.3.5, 3.1.3.5), no gene assigned.
- H2O + IMP <=> FAICAR in the cytosol. IMP 1,2-hydrolase (decyclizing) (EC 3.5.4.10), no gene assigned.
- H2O + NAD + IMP <=> NADH + H+ + XMP in the cytosol. IMP:NAD+ oxidoreductase (EC 1.1.1.205), no gene assigned.
- ATP + NH3 + XMP <=> PPi + AMP + H+ + GMP in the cytosol. Xanthosine-5'-phosphate:ammonia ligase (AMP-forming) (EC 6.3.4.1, 6.3.5.2), no gene assigned.
- ATP + GMP <=> ADP + GDP in the cytosol. ATP:(d)GMP phosphotransferase (EC 2.7.4.8), no gene assigned.
- H2O + GMP => Phosphate + H+ + Guanosine in the cytosol. Guanosine 5'-monophosphate phosphohydrolase (EC 3.1.3.5, 3.1.3.5), no gene assigned.
- Phosphate + H+ + Guanosine <=> Guanine + Ribose 1-phosphate in the cytosol. guanosine:orthophosphate ribosyltransferase (EC 2.4.2.1, 2.4.2.15), no gene assigned.
- PRPP + Guanine => PPi + GMP in the cytosol. GMP:pyrophosphate phosphoribosyltransferase (EC 2.4.2.7, 2.4.2.8, 2.4.2.22), no gene assigned.
- Phosphate + H+ + Deoxyguanosine <=> Guanine + deoxyribose-1-phosphate in the cytosol. Deoxyguanosine:orthophosphate ribosyltransferase (EC 2.4.2.1, 2.4.2.4), no gene assigned.
- Phosphate + H+ + Deoxyadenosine <=> Adenine + deoxyribose-1-phosphate in the cytosol. Deoxyadenosine:orthophosphate ribosyltransferase (EC 2.4.2.1, 2.4.2.4), no gene assigned.
- PRPP + Adenine => PPi + AMP in the cytosol. AMP:pyrophosphate phosphoribosyltransferase (EC 2.4.2.7, 2.4.2.8), no gene assigned.
- Phosphate + H+ + Adenosine <=> Adenine + Ribose 1-phosphate in the cytosol. Adenosine:orthophosphate ribosyltransferase (EC 2.4.2.1), no gene assigned.
- Phosphate + H+ + Xanthosine <=> XAN + Ribose 1-phosphate in the cytosol. Xanthosine:orthophosphate ribosyltransferase (EC 2.4.2.1), no gene assigned.
- H2O + NAD + HYXN <=> NADH + H+ + XAN in the cytosol. Xanthine:NAD+ oxidoreductase (EC 1.17.1.4, 1.1.1.204), no gene assigned.
- H2O + NAD + XAN => NADH + H+ + Urate in the cytosol. xanthine:NAD+ oxidoreductase (EC 1.17.1.4, 1.1.1.204), no gene assigned.
- PRPP + XAN => PPi + XMP in the cytosol. XMP:pyrophosphate phosphoribosyltransferase (EC 2.4.2.22, 2.4.2.8), no gene assigned.
- H2O + ATP + L-Glutamine + XMP => PPi + AMP + L-Glutamate + H+ + GMP in the cytosol. Xanthosine-5'-phosphate:L-glutamine amido-ligase (AMP-forming) (EC 6.3.5.2), no gene assigned.
- H2O + XMP => Phosphate + H+ + Xanthosine in the cytosol. Xanthosine 5'-phosphate phosphohydrolase (EC 3.1.3.5, 3.1.3.5), no gene assigned.
- Phosphate + H+ + Deoxyinosine <=> HYXN + deoxyribose-1-phosphate in the cytosol. Deoxyinosine:orthophosphate ribosyltransferase (EC 2.4.2.1, 2.4.2.4), no gene assigned.
- GTP + L-Aspartate + IMP <=> Phosphate + GDP + 2 H+ + Adenylosuccinate in the cytosol. IMP:L-aspartate ligase (GDP-forming) (EC 6.3.4.4), no gene assigned.
- Adenylosuccinate <=> AMP + Fumarate in the cytosol. N6-(1,2-Dicarboxyethyl)AMP AMP-lyase (EC 4.3.2.2), no gene assigned.
- SAICAR <=> Fumarate + AICAR in the cytosol. 1-(5'-Phosphoribosyl)-5-amino-4-(N-succinocarboxamide)-imidazole (EC 4.3.2.2), no gene assigned.
- 10-Formyltetrahydrofolate + AICAR => Tetrahydrofolate + FAICAR in the cytosol. 10-Formyltetrahydrofolate:5'-phosphoribosyl-5-amino-4- (EC 2.1.2.3), no gene assigned.
- H2O + GTP => PPi + GMP in the cytosol. Guanosine 5'-triphosphate pyrophosphohydrolase (EC 3.6.1.8, 3.6.1.19), no gene assigned.
- ATP + GTP => AMP + Guanosine 5'-triphosphate,3'-diphosphate in the cytosol. ATP:GTP 3'-pyrophosphotransferase (EC 2.7.6.5), no gene assigned.
- H2O + Guanosine 5'-triphosphate,3'-diphosphate => Phosphate + H+ + Guanosine 3',5'-bis(diphosphate) in the cytosol. Guanosine 3'-diphosphate 5'-triphosphate 5'-phosphohydrolase (EC 3.6.1.11, 3.6.1.40), no gene assigned.
- GDP + Phosphoenolpyruvate => Pyruvate + GTP in the cytosol. GTP:pyruvate O2-phosphotransferase (EC 2.7.1.40), no gene assigned.
- GTP => PPi + cGMP in the cytosol. GTP pyrophosphate-lyase (cyclizing) (EC 4.6.1.1, 4.6.1.2), no gene assigned.
- H2O + ITP => PPi + IMP in the cytosol. Inosine 5'-triphosphate pyrophosphohydrolase (EC 3.6.1.8, 3.6.1.19), no gene assigned.
- H2O + ADPribose => AMP + ribose-5-phosphate in the cytosol. ADPribose ribophosphohydrolase (EC 3.6.1.13), no gene assigned.
- H2O + L-Glutamine + PRPP => PPi + L-Glutamate + 5-Phosphoribosylamine in the cytosol. 5-Phosphoribosylamine:pyrophosphate phosphoribosyltransferase (EC 2.4.2.14), no gene assigned.
- ATP + Glycine + 5-Phosphoribosylamine => ADP + Phosphate + H+ + GAR in the cytosol. 5-Phospho-D-ribosylamine:glycine ligase (ADP-forming) (EC 6.3.4.13), no gene assigned.
- 10-Formyltetrahydrofolate + GAR => H+ + Tetrahydrofolate + N-Formyl-GAR in the cytosol. 10-Formyltetrahydrofolate:5'-phosphoribosylglycinamide (EC 2.1.2.2), no gene assigned.
- H2O + ATP + L-Glutamine + N-Formyl-GAR => ADP + Phosphate + L-Glutamate + H+ + 5'-Phosphoribosylformylglycinamidine in the cytosol. 5'-Phosphoribosylformylglycinamide:L-glutamine amido-ligase (EC 6.3.5.3), no gene assigned.
- ATP + 5'-Phosphoribosylformylglycinamidine <=> ADP + Phosphate + H+ + AIR in the cytosol. 2-(Formamido)-N1-(5-phosphoribosyl)acetamidine cyclo-ligase (EC 6.3.3.1), no gene assigned.
- H2O + H+ + Deoxyadenosine => NH3 + Deoxyinosine in the cytosol. Deoxyadenosine aminohydrolase (EC 3.5.4.4), no gene assigned.
- H2O + XTP => PPi + XMP in the cytosol. XTP pyrophosphohydrolase (EC 3.6.1.19), no gene assigned.
- H2O + dITP => PPi + dIMP in the cytosol. 2'-Deoxyinosine-5'-triphosphate pyrophosphohydrolase (EC 3.6.1.19), no gene assigned.
- PRPP + 5-Amino-4-imidazolecarboxyamide => PPi + AICAR in the cytosol. 1-(5'-Phosphoribosyl)-5-amino-4-imidazolecarboxamide:pyrophosphate (EC 2.4.2.7), no gene assigned.
- ATP + L-Aspartate + 5'-Phosphoribosyl-4-carboxy-5-aminoimidazole => ADP + Phosphate + 2 H+ + SAICAR in the cytosol. 1-(5-Phosphoribosyl)-5-amino-4-carboxyimidazole:L-aspartate ligase (EC 6.3.2.6), no gene assigned.
- H2O + 5-Hydroxyisourate => H+ + 5-Hydroxy-2-oxo-4-ureido-2,5-dihydro-1H-imidazole-5-carboxylate in the cytosol. 5-Hydroxyisourate amidohydrolase (EC 3.5.2.17), no gene assigned.
- 5'-Phosphoribosyl-4-carboxy-5-aminoimidazole => H+ + 5-phosphoribosyl-5-carboxyaminoimidazole in the cytosol. 5-carboxyamino-1-(5-phospho-D-ribosyl)imidazole carboxymutase (EC 5.4.99.18), no gene assigned.
- GTP + trdrd => H2O + dGTP + trdox in the cytosol. Ribonucleotide reductase: GTP (EC 1.17.4.2), no gene assigned.
- H2O + dGTP => PPi + dGMP in the cytosol. 2'-Deoxyguanosine 5'-triphosphate pyrophosphohydrolase (EC 3.6.1.19), no gene assigned.
- H2O + dGMP => Phosphate + H+ + Deoxyguanosine in the cytosol. 2'-Deoxyguanosine 5'-monophosphate phosphohydrolase (EC 3.1.3.5, 3.1.3.5), no gene assigned.
- H+ + Deoxyguanosine + Triphosphate => H2O + dGTP in the cytosol. dGTP triphosphohydrolase (EC 3.1.5.1), no gene assigned.
- ATP + dGMP <=> ADP + dGDP in the cytosol. ATP:(d)GMP phosphotransferase (EC 2.7.4.12, 2.7.4.8), no gene assigned.
- Phosphoenolpyruvate + dGDP => Pyruvate + dGTP in the cytosol. dATP:pyruvate O2-phosphotransferase (EC 2.7.1.40), no gene assigned.